Glycerolipid metabolism in Streptomyces vietnamensis
Subsystem of KBase model GCF_000830005.1, a genome-scale metabolic model of Streptomyces vietnamensis. It holds 3 reactions and 20 genes.
The model file names no subsystems; reactions are grouped by the subsystem or pathway that their identifiers have in BiGG, VMH, KEGG or MetaCyc, so a group may be only a fragment of its pathway.

1. ATP:glycerol 3-phosphotransferase, EC 2.7.1.30
   ATP + Glycerol <=> ADP + H+ + Glycerol-3-phosphate  (cytosol)
   Genes: SVTN_RS07730

2. Glycerol:NAD+ oxidoreductase, EC 1.1.1.-, 1.1.1.1, 1.1.1.21
   NAD + Glycerol <=> NADH + H+ + D-Glyceraldehyde  (cytosol)
   Genes: SVTN_RS08075 and SVTN_RS23935 and SVTN_RS36125 and SVTN_RS01905 and SVTN_RS11245 and SVTN_RS01920

3. D-Glyceraldehyde:NAD+ oxidoreductase, EC 1.2.1.3
   H2O + NAD + D-Glyceraldehyde => NADH + 2 H+ + Glycerate  (cytosol)
   Genes: SVTN_RS16130 and SVTN_RS35690 and SVTN_RS23795 and SVTN_RS11440 and SVTN_RS23790 and SVTN_RS35985 and SVTN_RS36510 and SVTN_RS23240 and SVTN_RS02120 and SVTN_RS37370 and SVTN_RS08080 and SVTN_RS37900 and SVTN_RS04600